One subsystem of Model Exported from COBRA Toolbox (hongzhonglu/yeast_GEM_multi_omics_analysis), a genome-scale metabolic model of Saccharomyces cerevisiae S288C: 71 reactions and 45 genes.

1. adenosine monophosphate deaminase
   AMP + H+ + H2O => ammonium + IMP  (cytoplasm)
   Genes: AMD1 [YML035C]

2. adenylosuccinate synthase
   GTP + IMP + L-aspartate => adenylo-succinate + GDP + 2 H+ + phosphate  (cytoplasm)
   Genes: ADE12 [YNL220W]

3. adenylosuccinate lyase
   adenylo-succinate <=> AMP + fumarate  (cytoplasm)
   Genes: ADE13 [YLR359W]

4. IMP dehydrogenase
   H2O + IMP + NAD => H+ + NADH + xanthosine-5-phosphate  (cytoplasm)
   Genes: IMD2 [YHR216W] or IMD3 [YLR432W] or IMD4 [YML056C]

5. GMP synthase
   ATP + H2O + L-glutamine + xanthosine-5-phosphate => AMP + diphosphate + GMP + 2 H+ + L-glutamate  (cytoplasm)
   Genes: GUA1 [YMR217W]

6. guanylate kinase
   ATP + GMP => ADP + GDP  (cytoplasm)
   Genes: GUK1 [YDR454C]

7. guanylate kinase (GMP:dATP)
   dATP + GMP <=> dADP + GDP  (cytoplasm)
   Genes: GUK1 [YDR454C]

8. dADP deamination
   dADP + H+ + H2O => ammonium + dIDP  (cytoplasm)

9. deoxyadenylate kinase
   ATP + dAMP <=> ADP + dADP  (cytoplasm)
   Genes: FAP7 [YDL166C]

10. 5'-nucleotidase (XMP)
   H2O + xanthosine-5-phosphate => phosphate + xanthosine  (cytoplasm)

11. inosine monophosphate cyclohydrolase
   phosphoribosyl-formamido-carboxamide <=> H2O + IMP  (cytoplasm)
   Genes: ADE16 [YLR028C] or ADE17 [YMR120C]

12. adenylate kinase
   AMP + ATP => 2 ADP  (cytoplasm)
   Genes: FAP7 [YDL166C] or ADK1 [YDR226W]

13. ATP adenylyltransferase
   ADP + ATP + H+ => P(1),P(4)-bis(5'-adenosyl) tetraphosphate + phosphate  (cytoplasm)
   Genes: APA2 [YDR530C]

14. ATP adenylyltransferase
   ADP + GTP + H+ => P1-(5'-adenosyl),P4-(5'-guanosyl) tetraphosphate + phosphate  (cytoplasm)
   Genes: APA1 [YCL050C]

15. ATP adenylyltransferase
   GDP + GTP + H+ => P(1),P(4)-bis(5'-guanosyl) tetraphosphate + phosphate  (cytoplasm)
   Genes: APA1 [YCL050C]

16. nucleoside diphosphate kinase
   ATP + GDP => ADP + GTP  (cytoplasm)
   Genes: YNK1 [YKL067W]

17. nucleoside triphosphatase
   GTP + H2O => GDP + H+ + phosphate  (cytoplasm)
   Genes: FUN12 [YAL035W] or DNM1 [YLL001W] or YND1 [YER005W]

18. nucleoside-diphosphatase (GDP), Golgi
   GDP + H2O => GMP + H+ + phosphate  (cytoplasm)
   Genes: GDA1 [YEL042W]

19. phosphoribosylpyrophosphate amidotransferase
   H2O + L-glutamine + PRPP => 5-phosphoribosylamine + diphosphate + L-glutamate  (cytoplasm)
   Genes: ADE4 [YMR300C]

20. phosphoribosylglycinamidine synthetase
   5-phosphoribosylamine + ATP + L-glycine => 5-phospho-ribosyl-glycineamide + ADP + H+ + phosphate  (cytoplasm)
   Genes: ADE57 [YGL234W]

21. glycinamide ribotide transformylase
   10-formyl-THF + 5-phospho-ribosyl-glycineamide => 5'-phosphoribosyl-N-formylglycineamide + H+ + THF  (cytoplasm)
   Genes: ADE8 [YDR408C]

22. 5'-phosphoribosylformyl glycinamidine synthetase
   5'-phosphoribosyl-N-formylglycineamide + ATP + H2O + L-glutamine => 5'-phosphoribosyl-N-formylglycineamidine + ADP + H+ + L-glutamate + phosphate  (cytoplasm)
   Genes: ADE6 [YGR061C]

23. phopshoribosylaminoimidazole synthetase
   5'-phosphoribosyl-N-formylglycineamidine + ATP => 5'-phosphoribosyl-5-aminoimidazole + ADP + H+ + phosphate  (cytoplasm)
   Genes: ADE57 [YGL234W]
   Note: MetaNetX ID curated (PR #220) | alternative MetaNetX ID MNXR108734 (PR #220) | model.S(601,678) curated (PR #222)

24. phosphoribosylaminoimidazole-carboxylase
   5'-phosphoribosyl-5-aminoimidazole + carbon dioxide => H+ + phosphoribosyl-carboxy-aminoimidazole  (cytoplasm)
   Genes: ADE2 [YOR128C]
   Note: alternative MetaNetX ID MNXR136160 (PR #220) | KEGG ID curated (PR #220) | alternative KEGG ID "R07404, R7405" (PR #220) | model.S(288,700) curated (PR #222) | model.S(324,700) curated (PR #222) | model.S(610,700) curated (PR #222) | model.S(1035,700) curated (PR #222)

25. phosphoribosyl amino imidazolesuccinocarbozamide synthetase
   ATP + L-aspartate + phosphoribosyl-carboxy-aminoimidazole => 5'-phosphoribosyl-4-(N-succinocarboxamide)-5-aminoimidazole + ADP + 2 H+ + phosphate  (cytoplasm)
   Genes: ADE1 [YAR015W]
   Note: model.S(601,697) curated (PR #222)

26. adenylosuccinate lyase (AICAR)
   5'-phosphoribosyl-4-(N-succinocarboxamide)-5-aminoimidazole => AICAR + fumarate  (cytoplasm)
   Genes: ADE13 [YLR359W]

27. phosphoribosylaminoimidazolecarboxamide formyltransferase
   10-formyl-THF + AICAR <=> phosphoribosyl-formamido-carboxamide + THF  (cytoplasm)
   Genes: ADE16 [YLR028C] or ADE17 [YMR120C]

28. guanosine phosphorylase
   guanosine + phosphate <=> alpha-D-ribose 1-phosphate(2-) + guanine  (cytoplasm)
   Genes: PNP1 [YLR209C]

29. ribonucleoside-triphosphate reductase (ATP)
   ATP + H+ + TRX1 => dATP + H2O + TRX1 disulphide  (cytoplasm)
   Genes: TRX2 [YGR209C]
   Note: alternative MetaNetX ID MNXR137376 (PR #220) | model.S(601,741) curated (PR #222)

30. dATP deamination
   dATP + H+ + H2O => ammonium + dITP  (cytoplasm)

31. Inosine triphosphate pyrophosphatase (ITPase) (Inosine triphosphatase) (EC 3.6.1.9) (Hydroxylaminopurine sensitivity protein 1) (Non-canonical purine NTP pyrophosphatase) (Non-standard purine NTP pyrophosphatase) (Nucleoside-triphosphate diphosphatase) (Nucleoside-triphosphate pyrophosphatase) (NTPase)
   dATP + H2O => dAMP + diphosphate + H+  (cytoplasm)
   Genes: HAM1 [YJR069C]
   Note: added after new annotation (PR #142)

32. 5'-nucleotidase (dAMP)
   dAMP + H2O => 2'-deoxyadenosine + phosphate  (cytoplasm)
   Genes: YGK1 [YGL101W] or YBR242W

33. deoxyadenosine deaminase
   2'-deoxyadenosine + H+ + H2O => 2'-deoxyinosine + ammonium  (cytoplasm)
   Genes: AAH1 [YNL141W]

34. Endopolyphosphatase (EC 3.6.1.10) (Deoxyadenosine triphosphate phosphohydrolase) (dATP phosphohydrolase) (EC 3.6.1.-) (Exopolyphosphatase) (EC 3.6.1.11) (Phosphate metabolism protein 5)
   dATP + H2O => dADP + H+ + phosphate  (cytoplasm)
   Genes: PPN1 [YDR452W]
   Note: added after new annotation (PR #142)

35. ribonucleoside-triphosphate reductase (GTP)
   GTP + H+ + TRX1 => dGTP + H2O + TRX1 disulphide  (cytoplasm)
   Genes: TRX2 [YGR209C]
   Note: alternative MetaNetX ID MNXR137377 (PR #220) | model.S(601,743) curated (PR #222)

36. nucleoside-triphosphatase (dGTP)
   dGTP + H2O => dGDP + H+ + phosphate  (cytoplasm)

37. deoxyguanylate kinase (dGMP:ATP)
   ATP + dGMP <=> ADP + dGDP  (cytoplasm)
   Genes: GUK1 [YDR454C]

38. nucleoside-diphosphatase (dGDP)
   dGDP + H2O => dGMP + H+ + phosphate  (cytoplasm)

39. 5'-nucleotidase (dGMP)
   dGMP + H2O => 2'-deoxyguanosine + phosphate  (cytoplasm)
   Genes: YGK1 [YGL101W] or YBR242W

40. deoxyguanosine phosphorylase
   2'-deoxyguanosine + phosphate <=> guanine + 2-deoxy-D-ribose 1-phosphate  (cytoplasm)
   Genes: PNP1 [YLR209C]
   Note: New rxns from databases curation (PR #304)

41. guanine phosphoribosyltransferase
   guanine + PRPP => diphosphate + GMP  (cytoplasm)
   Genes: HPT1 [YDR399W]

42. guanosine phosphorylase
   guanosine + phosphate <=> alpha-D-ribose 1-phosphate(2-) + guanine  (cytoplasm)
   Genes: PNP1 [YLR209C]

43. inosine phosphorylase
   inosine + phosphate <=> alpha-D-ribose 1-phosphate(2-) + hypoxanthine  (cytoplasm)
   Genes: PNP1 [YLR209C]

44. adenosine phosphorylase
   adenosine + phosphate <=> adenine + alpha-D-ribose 1-phosphate(2-)  (cytoplasm)
   Genes: PNP1 [YLR209C]
   Note: New rxns from databases curation (PR #304)

45. adenine deaminase
   adenine + H+ + H2O => ammonium + hypoxanthine  (cytoplasm)
   Genes: AAH1 [YNL141W]

46. hypoxanthine phosphoribosyltransferase (Hypoxanthine)
   hypoxanthine + PRPP => diphosphate + IMP  (cytoplasm)
   Genes: HPT1 [YDR399W]

47. adenine phosphoribosyltransferase
   adenine + PRPP => AMP + diphosphate  (cytoplasm)
   Genes: APT2 [YDR441C] or APT1 [YML022W]

48. 2'-Deoxyguanosine 5'-triphosphate diphosphohydrolase
   dGTP + H2O => dGMP + diphosphate + H+  (cytoplasm)
   Genes: HAM1 [YJR069C]
   Note: added after new annotation (PR #142)

49. ribonucleotide reductase
   ADP + H+ + TRX1 => dADP + H2O + TRX1 disulphide  (cytoplasm)
   Genes: RNR1 [YER070W] or RNR4 [YGR180C] or RNR3 [YIL066C] or RNR2 [YJL026W]
   Note: alternative MetaNetX ID MNXR137337 (PR #220) | model.S(601,745) curated (PR #222)

50. ribonucleotide reductase
   ADP + H+ + TRX1 => dADP + H2O + TRX1 disulphide  (cytoplasm)
   Genes: RNR1 [YER070W] or RNR4 [YGR180C] or RNR3 [YIL066C] or RNR2 [YJL026W]
   Note: alternative MetaNetX ID MNXR137337 (PR #220) | model.S(607,746) curated (PR #222)

51. ribonucleotide reductase
   GDP + H+ + TRX1 => dGDP + H2O + TRX1 disulphide  (cytoplasm)
   Genes: RNR1 [YER070W] or RNR4 [YGR180C] or RNR3 [YIL066C] or RNR2 [YJL026W]
   Note: alternative MetaNetX ID MNXR137338 (PR #220) | model.S(601,749) curated (PR #222)

52. ribonucleotide reductase
   GDP + H+ + TRX1 => dGDP + H2O + TRX1 disulphide  (cytoplasm)
   Genes: RNR1 [YER070W] or RNR4 [YGR180C] or RNR3 [YIL066C] or RNR2 [YJL026W]
   Note: alternative MetaNetX ID MNXR137338 (PR #220) | model.S(607,750) curated (PR #222)

53. xanthine phosphoribosyltransferase
   9H-xanthine + PRPP => diphosphate + xanthosine-5-phosphate  (cytoplasm)
   Genes: XPT1 [YJR133W]

54. 5'-nucleotidase (AMP)
   AMP + H2O => adenosine + phosphate  (cytoplasm)

55. adenosine deaminase
   adenosine + H+ + H2O => ammonium + inosine  (cytoplasm)
   Genes: AAH1 [YNL141W]

56. insosine kinase
   ATP + inosine => ADP + H+ + IMP  (cytoplasm)

57. adenosine kinase
   adenosine + ATP => ADP + AMP + H+  (cytoplasm)
   Genes: ADO1 [YJR105W]

58. ATP deamination
   ATP + H+ + H2O => ammonium + ITP  (cytoplasm)

59. ADP deamination
   ADP + H+ + H2O => ammonium + IDP  (cytoplasm)

60. ADP-ribose 1''-phosphate phosphatase (EC 3.1.3.84) (EC 3.2.2.-) ([Protein ADP-ribosylglutamate] hydrolase)
   H2O + ADP-D-ribose 1''-phosphate <=> phosphate + ADP-ribose  (cytoplasm)
   Genes: POA1 [YBR022W] or PDL32 [YMR087W]
   Note: added after new annotation (PR #142)

61. ADP-ribose pyrophosphatase (EC 3.6.1.13) (ADP-ribose diphosphatase) (ADP-ribose phosphohydrolase) (Adenosine diphosphoribose pyrophosphatase) (ADPR-PPase)
   H2O + ADP-ribose <=> AMP + 2 H+ + D-ribofuranose 5-phosphate  (cytoplasm)
   Genes: YSA1 [YBR111C]
   Note: added after new annotation (PR #142)

62. nucleoside-triphosphate diphosphohydrolase
   H2O + ribonucleoside 5'-triphosphate => diphosphate + H+ + ribonucleoside 5'-phosphate  (cytoplasm)
   Genes: HAM1 [YJR069C]
   Note: added after new annotation (PR #142)

63. dTTP diphosphohydrolase
   dTTP + H2O => diphosphate + dTMP + H+  (cytoplasm)
   Genes: HAM1 [YJR069C]
   Note: added after new annotation (PR #142)

64. Inosine triphosphate pyrophosphatase (ITPase) (Inosine triphosphatase) (EC 3.6.1.9) (Hydroxylaminopurine sensitivity protein 1) (Non-canonical purine NTP pyrophosphatase) (Non-standard purine NTP pyrophosphatase) (Nucleoside-triphosphate diphosphatase) (Nucleoside-triphosphate pyrophosphatase) (NTPase)
   H2O + 2'-deoxyribonucleoside 5'-triphosphate <=> diphosphate + H+ + 2'-deoxyribonucleoside 5'-phosphate  (cytoplasm)
   Genes: HAM1 [YJR069C]
   Note: added after new annotation (PR #142)

65. Polyphosphate phosphohydrolase
   H2O + polyphosphate <=> H+ + 2 phosphate  (cytoplasm)
   Genes: PPX1 [YHR201C] or PPN1 [YDR452W]
   Note: added after new annotation (PR #142)

66. alkaline phosphatase
   H2O + guanosine 2'-monophosphate => guanosine + phosphate  (cytoplasm)

67. guanosine kinase
   ATP + guanosine => ADP + GMP + H+  (cytoplasm)

68. Guanosine 3'-phosphate phosphohydrolase
   H2O + 3'-GMP => guanosine + phosphate  (cytoplasm)

69. adenosine 3'-phosphate phosphohydrolase
   H2O + 3'-AMP => adenosine + phosphate  (cytoplasm)

70. Triphosphate phosphohydrolase
   H2O + triphosphate => diphosphate + phosphate  (cytoplasm)
   Genes: PPX1 [YHR201C] or PPN1 [YDR452W]

71. alkaline phosphatase
   adenosine 2'-phosphate + H2O => adenosine + phosphate  (cytoplasm)

Subsystem: Purine metabolism